Pathway: Tyrosine metabolism - Sphingobium sp. SYK-6
KEGG pathway ssy00350
Organism: Sphingobium sp. SYK-6 (Prokaryotes > Bacteria > Alphaproteobacteria > Sphingobium)
Derived from the reference map by orthology, which does not show that the pathway is active here.
Class: Metabolism > Amino acid metabolism

## Tyrosine degradation, tyrosine => homogentisate (module M00044, partly present)
1) L-Tyrosine <=> 3-(4-Hydroxyphenyl)pyruvate. L-Tyrosine + 2-Oxoglutarate <=> 3-(4-Hydroxyphenyl)pyruvate + L-Glutamate (R00734, EC 2.6.1.1, 2.6.1.57, 2.6.1.9). Catalysed by aspartate aminotransferase: aspB (SLG_37020); histidinol-phosphate aminotransferase: hisC (SLG_02130), SLG_04260; aromatic-amino-acid transaminase: SLG_25710.
2) 3-(4-Hydroxyphenyl)pyruvate => Homogentisate. 3-(4-Hydroxyphenyl)pyruvate + Oxygen <=> Homogentisate + CO2 (R02521, EC 1.13.11.27). Catalysed by 4-hydroxyphenylpyruvate dioxygenase: SLG_06360.
3) Homogentisate => 4-Maleylacetoacetate. Reaction R02519. No gene is listed for this step.
4) 4-Maleylacetoacetate <=> 4-Fumarylacetoacetate (R03181, EC 5.2.1.2). Catalysed by maleylacetoacetate isomerase: SLG_06390.
5) 4-Fumarylacetoacetate => Acetoacetate + Fumarate. Acetoacetate + Fumarate <=> 4-Fumarylacetoacetate + H2O (R01364, EC 3.7.1.2). Catalysed by fumarylacetoacetase: SLG_06380, SLG_28580.

## Further reactions
  2-Hydroxy-5-carboxymethylmuconate semialdehyde <=> 5-Carboxymethyl-2-hydroxymuconate. 2-Hydroxy-5-carboxymethylmuconate semialdehyde + NAD+ + H2O <=> 5-Carboxymethyl-2-hydroxymuconate + NADH + H+ (R04418, EC 1.1.1.312). Catalysed by 2-hydroxy-4-carboxymuconate semialdehyde hemiacetal dehydrogenase: ligC (SLG_12490).
  3,4-Dihydroxyphenylacetaldehyde => 3,4-Dihydroxyphenylacetate. 3,4-Dihydroxyphenylacetaldehyde + NAD+ + H2O <=> 3,4-Dihydroxyphenylacetate + NADH + H+ (R03300, EC 1.2.1.39). Catalysed by phenylacetaldehyde dehydrogenase: SLG_09510, SLG_11410, feaB (SLG_38120).
  4-Hydroxyphenylacetaldehyde <=> 4-Hydroxyphenylacetate. 4-Hydroxyphenylacetaldehyde + NAD+ + H2O <=> 4-Hydroxyphenylacetate + NADH + H+ (R02695, EC 1.2.1.39). Catalysed by phenylacetaldehyde dehydrogenase: SLG_09510, SLG_11410, feaB.
  2,5-Dihydroxybenzoate => Maleylpyruvate. 2,5-Dihydroxybenzoate + Oxygen <=> Maleylpyruvate (R02656, EC 1.13.11.4). Catalysed by gentisate 1,2-dioxygenase: SLG_11270.
  3-Fumarylpyruvate => Pyruvate + Fumarate. 3-Fumarylpyruvate + H2O <=> Fumarate + Pyruvate (R01085, EC 3.7.1.20). Catalysed by fumarylpyruvate hydrolase: SLG_33500.
  4-Hydroxyphenylacetaldehyde => 4-Hydroxyphenylethanol. 4-Hydroxyphenylethanol + NAD+ <=> 4-Hydroxyphenylacetaldehyde + NADH + H+ (R04304, EC 1.1.1.90). Catalysed by aryl-alcohol dehydrogenase: SLG_09420, SLG_24930.
  2-Hydroxy-5-carboxymethylmuconate semialdehyde <=> 5-Carboxymethyl-2-hydroxymuconate. 2-Hydroxy-5-carboxymethylmuconate semialdehyde + NADP+ + H2O <=> 5-Carboxymethyl-2-hydroxymuconate + NADPH + H+ (R04419, EC 1.1.1.312). Catalysed by 2-hydroxy-4-carboxymuconate semialdehyde hemiacetal dehydrogenase: ligC.
  Succinate semialdehyde => Succinate. Succinate semialdehyde + NAD+ + H2O <=> Succinate + NADH + H+ (R00713, EC 1.2.1.16). Catalysed by succinate-semialdehyde dehydrogenase / glutarate-semialdehyde dehydrogenase: gabD (SLG_12190), SLG_12800, gabD (SLG_31150), SLG_34940.
  Succinate semialdehyde => Succinate. Succinate semialdehyde + NADP+ + H2O <=> Succinate + NADPH + H+ (R00714, EC 1.2.1.16, 1.2.1.79). Catalysed by succinate-semialdehyde dehydrogenase / glutarate-semialdehyde dehydrogenase: gabD, SLG_12800, SLG_34940.
  3,4-Dihydroxyphenylethyleneglycol <=> 3,4-Dihydroxymandelaldehyde. 3,4-Dihydroxyphenylethyleneglycol + NAD+ <=> 3,4-Dihydroxymandelaldehyde + NADH + H+ (R04880, EC 1.1.1.1). Catalysed by S-(hydroxymethyl)glutathione dehydrogenase / alcohol dehydrogenase: SLG_09790, SLG_18870; alcohol dehydrogenase, propanol-preferring: adh (SLG_06930), SLG_25300, adh (SLG_27220), adh (SLG_p_00690).
